Degradation of aromatic compounds - Mariniblastus fucicola
KEGG pathway mff01220
Organism: Mariniblastus fucicola (Prokaryotes > Bacteria > Planctomycetota > Mariniblastus)
Genes are placed on KEGG's reference pathway by orthology. The organism may not use every step.
Class: Pathway map

Reactions
2-Hydroxymuconate semialdehyde => 2-Hydroxymuconate. 2-Hydroxymuconate semialdehyde + NAD+ + H2O <=> 2-Hydroxymuconate + NADH + H+ (R02762, EC 1.2.1.85). Catalysed by aminomuconate-semialdehyde/2-hydroxymuconate-6-semialdehyde dehydrogenase: amnC_2 (MFFC18_36440).
2-Hydroxy-5-methyl-cis,cis-muconic semialdehyde => 2-Hydroxy-5-methyl-cis,cis-muconate. 2-Hydroxy-5-methyl-cis,cis-muconic semialdehyde + NAD+ + H2O <=> 2-Hydroxy-5-methyl-cis,cis-muconate + NADH + H+ (R05353, EC 1.2.1.85). Catalysed by aminomuconate-semialdehyde/2-hydroxymuconate-6-semialdehyde dehydrogenase: amnC_2.
trans-Cinnamate => cis-3-(3-Carboxyethenyl)-3,5-cyclohexadiene-1,2-diol. trans-Cinnamate + Oxygen + NADH + H+ <=> cis-3-(3-Carboxyethenyl)-3,5-cyclohexadiene-1,2-diol + NAD+ (R06783, EC 1.14.12.19). Catalysed by 3-phenylpropionate/trans-cinnamate dioxygenase ferredoxin component: ndoA (MFFC18_29650).
3,4-Dihydroxybenzoate => 3-Carboxy-cis,cis-muconate. 3,4-Dihydroxybenzoate + Oxygen <=> 3-Carboxy-cis,cis-muconate (R01631, EC 1.13.11.3). Catalysed by protocatechuate 3,4-dioxygenase, beta subunit: pcaH (MFFC18_51250).
Phenol => 4-Hydroxybenzoate. 4-Hydroxybenzoate <=> Phenol + CO2 (R01238, EC 4.1.1.61). Catalysed by flavin prenyltransferase: MFFC18_03380.
epsilon-Caprolactone => 6-Hydroxyhexanoic acid. epsilon-Caprolactone + H2O <=> 6-Hydroxyhexanoic acid (R03751, EC 3.1.1.17). Catalysed by gluconolactonase: gnl (MFFC18_41260).
6-Hydroxyhexanoic acid => Adipate semialdehyde. 6-Hydroxyhexanoic acid + NADP+ <=> Adipate semialdehyde + NADPH + H+ (R05231, EC 1.1.1.2). Catalysed by alcohol dehydrogenase (NADP+): dkgA_1 (MFFC18_27540).
Phenylpropanoate => cis-3-(Carboxy-ethyl)-3,5-cyclo-hexadiene-1,2-diol. Phenylpropanoate + Oxygen + NADH + H+ <=> cis-3-(Carboxy-ethyl)-3,5-cyclo-hexadiene-1,2-diol + NAD+ (R06782, EC 1.14.12.19). Catalysed by 3-phenylpropionate/trans-cinnamate dioxygenase ferredoxin component: ndoA.
1-Hydroxymethylnaphthalene => 1-Naphthaldehyde. 1-Hydroxymethylnaphthalene + NAD+ <=> 1-Naphthaldehyde + NADH + H+ (R06917, EC 1.1.1.1). Catalysed by alcohol dehydrogenase, propanol-preferring: MFFC18_15010.
(2-Naphthyl)methanol => 2-Naphthaldehyde. (2-Naphthyl)methanol + NAD+ <=> 2-Naphthaldehyde + NADH + H+ (R06927, EC 1.1.1.1). Catalysed by alcohol dehydrogenase, propanol-preferring: MFFC18_15010.
